# Fatty acid biosynthesis - Shewanella baltica OS678
KEGG pathway sbt00061
Organism: Shewanella baltica OS678 (Prokaryotes > Bacteria > other Gammaproteobacteria > Shewanella)
Derived from the reference map by orthology, which does not show that the pathway is active here.
Class: Metabolism > Lipid metabolism

## Fatty acid biosynthesis, elongation (module M00083, complete in this genome)
(1) Acetyl-[acyl-carrier protein] + Malonyl-[acyl-carrier protein] => Acetoacetyl-[acp]. Acetyl-[acyl-carrier protein] + Malonyl-[acyl-carrier protein] <=> Acetoacetyl-[acp] + CO2 + Acyl-carrier protein (R04355, EC 2.3.1.179, 2.3.1.41). Catalysed by 3-oxoacyl-[acyl-carrier-protein] synthase I: Sbal678_2849, Sbal678_0342; 3-oxoacyl-[acyl-carrier-protein] synthase II: Sbal678_0339, Sbal678_1800.
(2) Acetoacetyl-[acp] <=> (3R)-3-Hydroxybutanoyl-[acyl-carrier protein]. (3R)-3-Hydroxybutanoyl-[acyl-carrier protein] + NADP+ <=> Acetoacetyl-[acp] + NADPH + H+ (R04533, EC 1.1.1.100). Catalysed by 3-oxoacyl-[acyl-carrier protein] reductase: Sbal678_0340, Sbal678_4391, Sbal678_1568, Sbal678_1798.
(3) (3R)-3-Hydroxybutanoyl-[acyl-carrier protein] <=> But-2-enoyl-[acyl-carrier protein]. (3R)-3-Hydroxybutanoyl-[acyl-carrier protein] <=> But-2-enoyl-[acyl-carrier protein] + H2O (R04428, EC 4.2.1.59). Catalysed by 3-hydroxyacyl-[acyl-carrier protein] dehydratase / trans-2-decenoyl-[acyl-carrier protein] isomerase: Sbal678_2684; 3-hydroxyacyl-[acyl-carrier-protein] dehydratase: Sbal678_1528.
(4) But-2-enoyl-[acyl-carrier protein] <=> Butyryl-[acp]. Butyryl-[acp] + NAD+ <=> But-2-enoyl-[acyl-carrier protein] + NADH + H+ (R04429, EC 1.3.1.9). Catalysed by enoyl-[acyl-carrier protein] reductase / trans-2-enoyl-CoA reductase (NAD+): Sbal678_1673.
(5) Butyryl-[acp] + Malonyl-[acyl-carrier protein] => 3-Oxohexanoyl-[acp]. Butyryl-[acp] + Malonyl-[acyl-carrier protein] <=> 3-Oxohexanoyl-[acp] + CO2 + Acyl-carrier protein (R04952, EC 2.3.1.179, 2.3.1.41). Catalysed by 3-oxoacyl-[acyl-carrier-protein] synthase I: Sbal678_2849, Sbal678_0342; 3-oxoacyl-[acyl-carrier-protein] synthase II: Sbal678_0339, Sbal678_1800.
(6) 3-Oxohexanoyl-[acp] <=> (3R)-3-Hydroxyhexanoyl-[acyl-carrier protein]. (3R)-3-Hydroxyhexanoyl-[acyl-carrier protein] + NADP+ <=> 3-Oxohexanoyl-[acp] + NADPH + H+ (R04953, EC 1.1.1.100). Catalysed by 3-oxoacyl-[acyl-carrier protein] reductase: Sbal678_0340, Sbal678_4391, Sbal678_1568, Sbal678_1798.
(7) (3R)-3-Hydroxyhexanoyl-[acyl-carrier protein] <=> trans-Hex-2-enoyl-[acp]. (3R)-3-Hydroxyhexanoyl-[acyl-carrier protein] <=> trans-Hex-2-enoyl-[acp] + H2O (R04954, EC 4.2.1.59). Catalysed by 3-hydroxyacyl-[acyl-carrier protein] dehydratase / trans-2-decenoyl-[acyl-carrier protein] isomerase: Sbal678_2684; 3-hydroxyacyl-[acyl-carrier-protein] dehydratase: Sbal678_1528.
(8) trans-Hex-2-enoyl-[acp] <=> Hexanoyl-[acp]. Hexanoyl-[acp] + NAD+ <=> trans-Hex-2-enoyl-[acp] + NADH + H+ (R04955, EC 1.3.1.9). Catalysed by enoyl-[acyl-carrier protein] reductase / trans-2-enoyl-CoA reductase (NAD+): Sbal678_1673.
(9) Hexanoyl-[acp] + Malonyl-[acyl-carrier protein] => 3-Oxooctanoyl-[acp]. Hexanoyl-[acp] + Malonyl-[acyl-carrier protein] <=> 3-Oxooctanoyl-[acp] + CO2 + Acyl-carrier protein (R04957, EC 2.3.1.179, 2.3.1.41). Catalysed by 3-oxoacyl-[acyl-carrier-protein] synthase I: Sbal678_2849, Sbal678_0342; 3-oxoacyl-[acyl-carrier-protein] synthase II: Sbal678_0339, Sbal678_1800.
(10) 3-Oxooctanoyl-[acp] <=> (3R)-3-Hydroxyoctanoyl-[acyl-carrier protein]. (3R)-3-Hydroxyoctanoyl-[acyl-carrier protein] + NADP+ <=> 3-Oxooctanoyl-[acp] + NADPH + H+ (R04536, EC 1.1.1.100). Catalysed by 3-oxoacyl-[acyl-carrier protein] reductase: Sbal678_0340, Sbal678_4391, Sbal678_1568, Sbal678_1798.
(11) (3R)-3-Hydroxyoctanoyl-[acyl-carrier protein] <=> trans-Oct-2-enoyl-[acp]. (3R)-3-Hydroxyoctanoyl-[acyl-carrier protein] <=> trans-Oct-2-enoyl-[acp] + H2O (R04537, EC 4.2.1.59). Catalysed by 3-hydroxyacyl-[acyl-carrier protein] dehydratase / trans-2-decenoyl-[acyl-carrier protein] isomerase: Sbal678_2684; 3-hydroxyacyl-[acyl-carrier-protein] dehydratase: Sbal678_1528.
(12) trans-Oct-2-enoyl-[acp] <=> Octanoyl-[acp]. Octanoyl-[acp] + NAD+ <=> trans-Oct-2-enoyl-[acp] + NADH + H+ (R04958, EC 1.3.1.9). Catalysed by enoyl-[acyl-carrier protein] reductase / trans-2-enoyl-CoA reductase (NAD+): Sbal678_1673.
(13) Octanoyl-[acp] + Malonyl-[acyl-carrier protein] => 3-Oxodecanoyl-[acp]. Octanoyl-[acp] + Malonyl-[acyl-carrier protein] <=> 3-Oxodecanoyl-[acp] + CO2 + Acyl-carrier protein (R04960, EC 2.3.1.179, 2.3.1.41). Catalysed by 3-oxoacyl-[acyl-carrier-protein] synthase I: Sbal678_2849, Sbal678_0342; 3-oxoacyl-[acyl-carrier-protein] synthase II: Sbal678_0339, Sbal678_1800.
(14) 3-Oxodecanoyl-[acp] <=> (3R)-3-Hydroxydecanoyl-[acyl-carrier protein]. (3R)-3-Hydroxydecanoyl-[acyl-carrier protein] + NADP+ <=> 3-Oxodecanoyl-[acp] + NADPH (R04534, EC 1.1.1.100). Catalysed by 3-oxoacyl-[acyl-carrier protein] reductase: Sbal678_0340, Sbal678_4391, Sbal678_1568, Sbal678_1798.
(15) (3R)-3-Hydroxydecanoyl-[acyl-carrier protein] <=> trans-Dec-2-enoyl-[acp]. (3R)-3-Hydroxydecanoyl-[acyl-carrier protein] <=> trans-Dec-2-enoyl-[acp] + H2O (R04535, EC 4.2.1.59). Catalysed by 3-hydroxyacyl-[acyl-carrier protein] dehydratase / trans-2-decenoyl-[acyl-carrier protein] isomerase: Sbal678_2684; 3-hydroxyacyl-[acyl-carrier-protein] dehydratase: Sbal678_1528.
(16) trans-Dec-2-enoyl-[acp] <=> Decanoyl-[acp]. Decanoyl-[acp] + NAD+ <=> trans-Dec-2-enoyl-[acp] + NADH + H+ (R04961, EC 1.3.1.9). Catalysed by enoyl-[acyl-carrier protein] reductase / trans-2-enoyl-CoA reductase (NAD+): Sbal678_1673.
(17) Decanoyl-[acp] + Malonyl-[acyl-carrier protein] => 3-Oxododecanoyl-[acp]. Decanoyl-[acp] + Malonyl-[acyl-carrier protein] <=> 3-Oxododecanoyl-[acp] + CO2 + Acyl-carrier protein (R04963, EC 2.3.1.179, 2.3.1.41). Catalysed by 3-oxoacyl-[acyl-carrier-protein] synthase I: Sbal678_2849, Sbal678_0342; 3-oxoacyl-[acyl-carrier-protein] synthase II: Sbal678_0339, Sbal678_1800.
(18) 3-Oxododecanoyl-[acp] <=> (3R)-3-Hydroxydodecanoyl-[acyl-carrier protein]. (3R)-3-Hydroxydodecanoyl-[acyl-carrier protein] + NADP+ <=> 3-Oxododecanoyl-[acp] + NADPH + H+ (R04964, EC 1.1.1.100). Catalysed by 3-oxoacyl-[acyl-carrier protein] reductase: Sbal678_0340, Sbal678_4391, Sbal678_1568, Sbal678_1798.
(19) (3R)-3-Hydroxydodecanoyl-[acyl-carrier protein] <=> trans-Dodec-2-enoyl-[acp]. (3R)-3-Hydroxydodecanoyl-[acyl-carrier protein] <=> trans-Dodec-2-enoyl-[acp] + H2O (R04965, EC 4.2.1.59). Catalysed by 3-hydroxyacyl-[acyl-carrier protein] dehydratase / trans-2-decenoyl-[acyl-carrier protein] isomerase: Sbal678_2684; 3-hydroxyacyl-[acyl-carrier-protein] dehydratase: Sbal678_1528.
(20) trans-Dodec-2-enoyl-[acp] <=> Dodecanoyl-[acyl-carrier protein]. Dodecanoyl-[acyl-carrier protein] + NAD+ <=> trans-Dodec-2-enoyl-[acp] + NADH + H+ (R04724, EC 1.3.1.9). Catalysed by enoyl-[acyl-carrier protein] reductase / trans-2-enoyl-CoA reductase (NAD+): Sbal678_1673.
(21) Dodecanoyl-[acyl-carrier protein] + Malonyl-[acyl-carrier protein] => 3-Oxotetradecanoyl-[acp]. Dodecanoyl-[acyl-carrier protein] + Malonyl-[acyl-carrier protein] <=> 3-Oxotetradecanoyl-[acp] + CO2 + Acyl-carrier protein (R04726, EC 2.3.1.179, 2.3.1.41). Catalysed by 3-oxoacyl-[acyl-carrier-protein] synthase I: Sbal678_2849, Sbal678_0342; 3-oxoacyl-[acyl-carrier-protein] synthase II: Sbal678_0339, Sbal678_1800.
(22) 3-Oxotetradecanoyl-[acp] <=> (3R)-3-Hydroxytetradecanoyl-[acyl-carrier protein]. (3R)-3-Hydroxytetradecanoyl-[acyl-carrier protein] + NADP+ <=> 3-Oxotetradecanoyl-[acp] + NADPH + H+ (R04566, EC 1.1.1.100). Catalysed by 3-oxoacyl-[acyl-carrier protein] reductase: Sbal678_0340, Sbal678_4391, Sbal678_1568, Sbal678_1798.
(23) (3R)-3-Hydroxytetradecanoyl-[acyl-carrier protein] <=> trans-Tetradec-2-enoyl-[acp]. (3R)-3-Hydroxytetradecanoyl-[acyl-carrier protein] <=> trans-Tetradec-2-enoyl-[acp] + H2O (R04568, EC 4.2.1.59). Catalysed by 3-hydroxyacyl-[acyl-carrier protein] dehydratase / trans-2-decenoyl-[acyl-carrier protein] isomerase: Sbal678_2684; 3-hydroxyacyl-[acyl-carrier-protein] dehydratase: Sbal678_1528.
(24) trans-Tetradec-2-enoyl-[acp] <=> Tetradecanoyl-[acp]. Tetradecanoyl-[acp] + NAD+ <=> trans-Tetradec-2-enoyl-[acp] + NADH + H+ (R04966, EC 1.3.1.9). Catalysed by enoyl-[acyl-carrier protein] reductase / trans-2-enoyl-CoA reductase (NAD+): Sbal678_1673.
(25) Tetradecanoyl-[acp] + Malonyl-[acyl-carrier protein] => 3-Oxohexadecanoyl-[acp]. Tetradecanoyl-[acp] + Malonyl-[acyl-carrier protein] <=> 3-Oxohexadecanoyl-[acp] + CO2 + Acyl-carrier protein (R04968, EC 2.3.1.179, 2.3.1.41). Catalysed by 3-oxoacyl-[acyl-carrier-protein] synthase I: Sbal678_2849, Sbal678_0342; 3-oxoacyl-[acyl-carrier-protein] synthase II: Sbal678_0339, Sbal678_1800.
(26) 3-Oxohexadecanoyl-[acp] <=> (3R)-3-Hydroxypalmitoyl-[acyl-carrier protein]. (3R)-3-Hydroxypalmitoyl-[acyl-carrier protein] + NADP+ <=> 3-Oxohexadecanoyl-[acp] + NADPH + H+ (R04543, EC 1.1.1.100). Catalysed by 3-oxoacyl-[acyl-carrier protein] reductase: Sbal678_0340, Sbal678_4391, Sbal678_1568, Sbal678_1798.
(27) (3R)-3-Hydroxypalmitoyl-[acyl-carrier protein] <=> trans-Hexadec-2-enoyl-[acp]. (3R)-3-Hydroxypalmitoyl-[acyl-carrier protein] <=> trans-Hexadec-2-enoyl-[acp] + H2O (R04544, EC 4.2.1.59). Catalysed by 3-hydroxyacyl-[acyl-carrier protein] dehydratase / trans-2-decenoyl-[acyl-carrier protein] isomerase: Sbal678_2684; 3-hydroxyacyl-[acyl-carrier-protein] dehydratase: Sbal678_1528.
(28) trans-Hexadec-2-enoyl-[acp] <=> Hexadecanoyl-[acp]. Hexadecanoyl-[acp] + NAD+ <=> trans-Hexadec-2-enoyl-[acp] + NADH + H+ (R04969, EC 1.3.1.9). Catalysed by enoyl-[acyl-carrier protein] reductase / trans-2-enoyl-CoA reductase (NAD+): Sbal678_1673.

## Fatty acid biosynthesis, initiation (module M00082, partly present)
(1) Acetyl-CoA <=> Malonyl-CoA. ATP + Acetyl-CoA + HCO3- <=> ADP + Orthophosphate + Malonyl-CoA (R00742, EC 6.4.1.2). Catalysed by acetyl-CoA carboxylase biotin carboxyl carrier protein: Sbal678_4012.
(2) Malonyl-CoA => Malonyl-[acyl-carrier protein]. Malonyl-CoA + Acyl-carrier protein <=> CoA + Malonyl-[acyl-carrier protein] (R01626, EC 2.3.1.39). Catalysed by [acyl-carrier-protein] S-malonyltransferase: Sbal678_1797.
(3) From the substrate of step 1: Acetyl-CoA => Acetyl-[acyl-carrier protein]. Reaction R01624. No gene is listed for this step.
(4) Acetyl-[acyl-carrier protein] + Malonyl-[acyl-carrier protein] => Acetoacetyl-[acp]. Reaction R04355 (Sbal678_2849, Sbal678_0342, Sbal678_0339, Sbal678_1800), as in step 1 of module M00083.
- Alternative to steps 3-4: Acetyl-CoA + Malonyl-[acyl-carrier protein] => Acetoacetyl-[acp]. Acetyl-CoA + Malonyl-[acyl-carrier protein] <=> Acetoacetyl-[acp] + CoA + CO2 (R10707, EC 2.3.1.180). Catalysed by 3-oxoacyl-[acyl-carrier-protein] synthase III: Sbal678_2753, Sbal678_1796.

## Further reactions
- Hexadecanoic acid => Palmitoyl-CoA. ATP + Hexadecanoic acid + CoA <=> AMP + Palmitoyl-CoA + Diphosphate (R01280, EC 6.2.1.3). Catalysed by long-chain-fatty-acid---CoA ligase: Sbal678_1937, Sbal678_1085, Sbal678_0084, Sbal678_0363.
- Acyl-[acyl-carrier protein] + Malonyl-[acyl-carrier protein] => 3-Oxoacyl-[acyl-carrier protein]. Acyl-[acyl-carrier protein] + Malonyl-[acyl-carrier protein] <=> 3-Oxoacyl-[acyl-carrier protein] + CO2 + Acyl-carrier protein (R02768, EC 2.3.1.179, 2.3.1.41). Catalysed by 3-oxoacyl-[acyl-carrier-protein] synthase I: Sbal678_2849, Sbal678_0342; 3-oxoacyl-[acyl-carrier-protein] synthase II: Sbal678_0339, Sbal678_1800.
- 3-Oxoacyl-[acyl-carrier protein] <=> (3R)-3-Hydroxyacyl-[acyl-carrier protein]. (3R)-3-Hydroxyacyl-[acyl-carrier protein] + NADP+ <=> 3-Oxoacyl-[acyl-carrier protein] + NADPH + H+ (R02767, EC 1.1.1.100). Catalysed by 3-oxoacyl-[acyl-carrier protein] reductase: Sbal678_0340, Sbal678_4391, Sbal678_1568, Sbal678_1798.
- (3R)-3-Hydroxyacyl-[acyl-carrier protein] <=> trans-2,3-Dehydroacyl-[acyl-carrier protein]. (3R)-3-Hydroxyacyl-[acyl-carrier protein] <=> trans-2,3-Dehydroacyl-[acyl-carrier protein] + H2O (R10208, EC 4.2.1.59). Catalysed by 3-hydroxyacyl-[acyl-carrier protein] dehydratase / trans-2-decenoyl-[acyl-carrier protein] isomerase: Sbal678_2684; 3-hydroxyacyl-[acyl-carrier-protein] dehydratase: Sbal678_1528.
- trans-2,3-Dehydroacyl-[acyl-carrier protein] <=> Acyl-[acyl-carrier protein]. Acyl-[acyl-carrier protein] + NAD+ <=> trans-2,3-Dehydroacyl-[acyl-carrier protein] + NADH + H+ (R01403, EC 1.3.1.9). Catalysed by enoyl-[acyl-carrier protein] reductase / trans-2-enoyl-CoA reductase (NAD+): Sbal678_1673.
- Hexadecanoyl-[acp] + Malonyl-[acyl-carrier protein] => 3-Oxostearoyl-[acp]. Hexadecanoyl-[acp] + Malonyl-[acyl-carrier protein] <=> 3-Oxostearoyl-[acp] + Acyl-carrier protein + CO2 (R07762, EC 2.3.1.179, 2.3.1.41). Catalysed by 3-oxoacyl-[acyl-carrier-protein] synthase I: Sbal678_2849, Sbal678_0342; 3-oxoacyl-[acyl-carrier-protein] synthase II: Sbal678_0339, Sbal678_1800.
- 3-Oxostearoyl-[acp] <=> (3R)-3-Hydroxyoctadecanoyl-[acyl-carrier protein]. 3-Oxostearoyl-[acp] + NADPH + H+ <=> (3R)-3-Hydroxyoctadecanoyl-[acyl-carrier protein] + NADP+ (R07763, EC 1.1.1.100). Catalysed by 3-oxoacyl-[acyl-carrier protein] reductase: Sbal678_0340, Sbal678_4391, Sbal678_1568, Sbal678_1798.
- (3R)-3-Hydroxyoctadecanoyl-[acyl-carrier protein] <=> (2E)-Octadecenoyl-[acp]. (3R)-3-Hydroxyoctadecanoyl-[acyl-carrier protein] <=> (2E)-Octadecenoyl-[acp] + H2O (R07764, EC 2.3.1.-, 4.2.1.-). Catalysed by 3-hydroxyacyl-[acyl-carrier-protein] dehydratase: Sbal678_1528.
- trans-Dec-2-enoyl-[acp] <=> cis-Dec-3-enoyl-[acp] (R07639, EC 5.3.3.14). Catalysed by 3-hydroxyacyl-[acyl-carrier protein] dehydratase / trans-2-decenoyl-[acyl-carrier protein] isomerase: Sbal678_2684.
- Long-chain fatty acid => Long-chain acyl-CoA. ATP + Long-chain fatty acid + CoA <=> AMP + Diphosphate + Long-chain acyl-CoA (R00390, EC 6.2.1.3). Catalysed by long-chain-fatty-acid---CoA ligase: Sbal678_1937, Sbal678_1085, Sbal678_0084, Sbal678_0363.

## Compounds on the reference map, across all species
Acetyl-CoA; Malonyl-CoA; Palmitoyl-CoA; Acyl-[acyl-carrier protein]; Acyl-carrier protein; Hexadecanoic acid; Malonate; Long-chain fatty acid; 3-Oxoacyl-[acyl-carrier protein]; trans-2,3-Dehydroacyl-[acyl-carrier protein]; (9Z)-Octadecenoic acid; Oleoyl-[acyl-carrier protein]; Malonyl-[acyl-carrier protein]; (3R)-3-Hydroxyacyl-[acyl-carrier protein]; Octadecanoic acid; Decanoic acid; Dodecanoic acid; Long-chain acyl-CoA; Acetyl-[acyl-carrier protein]; Octadecanoyl-[acyl-carrier protein]; cis-Dec-3-enoyl-[acp]; But-2-enoyl-[acyl-carrier protein]; (3R)-3-Hydroxybutanoyl-[acyl-carrier protein]; (3R)-3-Hydroxydecanoyl-[acyl-carrier protein]; (3R)-3-Hydroxyoctanoyl-[acyl-carrier protein]; (3R)-3-Hydroxypalmitoyl-[acyl-carrier protein]; (3R)-3-Hydroxytetradecanoyl-[acyl-carrier protein]; Dodecanoyl-[acyl-carrier protein]; Acetoacetyl-[acp]; Butyryl-[acp]; 3-Oxohexanoyl-[acp]; (3R)-3-Hydroxyhexanoyl-[acyl-carrier protein]; trans-Hex-2-enoyl-[acp]; Hexanoyl-[acp]; 3-Oxooctanoyl-[acp]; trans-Oct-2-enoyl-[acp]; Octanoyl-[acp]; 3-Oxodecanoyl-[acp]; trans-Dec-2-enoyl-[acp]; Decanoyl-[acp]; 3-Oxododecanoyl-[acp]; (3R)-3-Hydroxydodecanoyl-[acyl-carrier protein]; trans-Dodec-2-enoyl-[acp]; 3-Oxotetradecanoyl-[acp]; trans-Tetradec-2-enoyl-[acp]; Tetradecanoyl-[acp]; 3-Oxohexadecanoyl-[acp]; trans-Hexadec-2-enoyl-[acp]; Hexadecanoyl-[acp]; Octanoic acid; Tetradecanoic acid; (9Z)-Hexadecenoic acid; 3-Oxostearoyl-[acp]; (3R)-3-Hydroxyoctadecanoyl-[acyl-carrier protein]; (2E)-Octadecenoyl-[acp]; Hexadecenoyl-[acyl-carrier protein]; Long-chain acyl-[acyl-carrier protein]; n-7 Unsaturated acyl-[acyl-carrier protein]

## Modules complete in this genome
- beta-Oxidation, acyl-CoA synthesis (M00086)
- Fatty acid biosynthesis, elongation (M00083)

## Related pathways
- Citrate cycle (TCA cycle); Fatty acid degradation; beta-Alanine metabolism; Glycerolipid metabolism; Glycerophospholipid metabolism; Pyruvate metabolism; Lipoic acid metabolism
